Pathway: Biotin metabolism - Azotobacter vinelandii CA
KEGG pathway avl00780
Organism: Azotobacter vinelandii CA (Prokaryotes > Bacteria > other Gammaproteobacteria > Azotobacter)
Derived from the reference map by orthology, which does not show that the pathway is active here.
Class: Metabolism > Metabolism of cofactors and vitamins

[Pimeloyl-ACP biosynthesis, BioC-BioH pathway, malonyl-ACP => pimeloyl-ACP (module M00572, complete in this genome)]
Step 1: Malonyl-[acyl-carrier protein] => Malonyl-[acp] methyl ester. S-Adenosyl-L-methionine + Malonyl-[acyl-carrier protein] <=> S-Adenosyl-L-homocysteine + Malonyl-[acp] methyl ester (R09543, EC 2.1.1.197). Catalysed by malonyl-CoA O-methyltransferase: bioC (AvCA_06010).
Step 2: Malonyl-[acp] methyl ester => 3-Ketoglutaryl-[acp] methyl ester. Malonyl-[acp] methyl ester + Malonyl-[acyl-carrier protein] <=> 3-Ketoglutaryl-[acp] methyl ester + CO2 + Acyl-carrier protein (R10115, EC 2.3.1.179, 2.3.1.41). Catalysed by 3-oxoacyl-[acyl-carrier-protein] synthase I: fabB (AvCA_29060); 3-oxoacyl-[acyl-carrier-protein] synthase II: fabF (AvCA_14940).
Step 3: 3-Ketoglutaryl-[acp] methyl ester => 3-Hydroxyglutaryl-[acp] methyl ester. 3-Ketoglutaryl-[acp] methyl ester + NADPH + H+ <=> 3-Hydroxyglutaryl-[acp] methyl ester + NADP+ (R10116, EC 1.1.1.100). Catalysed by 3-oxoacyl-[acyl-carrier protein] reductase: AvCA_06560, fabG (AvCA_13430), fabG2 (AvCA_14920), AvCA_16730, AvCA_31000.
Step 4: 3-Hydroxyglutaryl-[acp] methyl ester => Enoylglutaryl-[acp] methyl ester. 3-Hydroxyglutaryl-[acp] methyl ester <=> Enoylglutaryl-[acp] methyl ester + H2O (R10117, EC 4.2.1.59). Catalysed by 3-hydroxyacyl-[acyl-carrier-protein] dehydratase: fabZ (AvCA_38880).
Step 5: Enoylglutaryl-[acp] methyl ester => Glutaryl-[acp] methyl ester. Enoylglutaryl-[acp] methyl ester + NADPH + H+ <=> Glutaryl-[acp] methyl ester + NADP+ (R10118, EC 1.3.1.10). Catalysed by enoyl-[acyl-carrier protein] reductase I: fabI (AvCA_29690), AvCA_44040.
Step 6: Glutaryl-[acp] methyl ester => 3-Ketopimeloyl-[acp] methyl ester. Glutaryl-[acp] methyl ester + Malonyl-[acyl-carrier protein] <=> 3-Ketopimeloyl-[acp] methyl ester + CO2 + Acyl-carrier protein (R10119, EC 2.3.1.179, 2.3.1.41). Catalysed by 3-oxoacyl-[acyl-carrier-protein] synthase I: fabB; 3-oxoacyl-[acyl-carrier-protein] synthase II: fabF.
Step 7: 3-Ketopimeloyl-[acp] methyl ester => 3-Hydroxypimeloyl-[acp] methyl ester. 3-Ketopimeloyl-[acp] methyl ester + NADPH + H+ <=> 3-Hydroxypimeloyl-[acp] methyl ester + NADP+ (R10120, EC 1.1.1.100). Catalysed by 3-oxoacyl-[acyl-carrier protein] reductase: AvCA_06560, fabG, fabG2, AvCA_16730, AvCA_31000.
Step 8: 3-Hydroxypimeloyl-[acp] methyl ester => Enoylpimeloyl-[acp] methyl ester. 3-Hydroxypimeloyl-[acp] methyl ester <=> Enoylpimeloyl-[acp] methyl ester + H2O (R10121, EC 4.2.1.59). Catalysed by 3-hydroxyacyl-[acyl-carrier-protein] dehydratase: fabZ.
Step 9: Enoylpimeloyl-[acp] methyl ester => Pimeloyl-[acyl-carrier protein] methyl ester. Enoylpimeloyl-[acp] methyl ester + NADPH + H+ <=> Pimeloyl-[acyl-carrier protein] methyl ester + NADP+ (R10122, EC 1.3.1.10). Catalysed by enoyl-[acyl-carrier protein] reductase I: fabI, AvCA_44040.
Step 10: Pimeloyl-[acyl-carrier protein] methyl ester => Pimeloyl-[acyl-carrier protein]. Pimeloyl-[acyl-carrier protein] methyl ester + H2O <=> Pimeloyl-[acyl-carrier protein] + Methanol (R09725, EC 3.1.1.85). Catalysed by pimeloyl-[acyl-carrier protein] methyl ester esterase: bioH (AvCA_06000).

[Biotin biosynthesis, pimeloyl-ACP/CoA => biotin (module M00123, complete in this genome)]
Step 1: Pimeloyl-[acyl-carrier protein] => 8-Amino-7-oxononanoate. Pimeloyl-[acyl-carrier protein] + L-Alanine <=> 8-Amino-7-oxononanoate + Acyl-carrier protein + CO2 (R10124, EC 2.3.1.47). Catalysed by 8-amino-7-oxononanoate synthase: bioF (AvCA_05990).
Step 2: New starting compound: Pimeloyl-CoA => 8-Amino-7-oxononanoate. Pimeloyl-CoA + L-Alanine <=> 8-Amino-7-oxononanoate + CoA + CO2 (R03210, EC 2.3.1.47). Catalysed by 8-amino-7-oxononanoate synthase: bioF.
Step 3: 8-Amino-7-oxononanoate => 7,8-Diaminononanoate. S-Adenosyl-L-methionine + 8-Amino-7-oxononanoate <=> S-Adenosyl-4-methylthio-2-oxobutanoate + 7,8-Diaminononanoate (R03231, EC 2.6.1.62). Catalysed by adenosylmethionine---8-amino-7-oxononanoate aminotransferase: bioA (AvCA_03210).
Step 4: 7,8-Diaminononanoate => Dethiobiotin. ATP + 7,8-Diaminononanoate + CO2 <=> ADP + Orthophosphate + Dethiobiotin (R03182, EC 6.3.3.3). Catalysed by dethiobiotin synthetase: bioD (AvCA_45930).
Step 5: Dethiobiotin => Biotin. Dethiobiotin + Sulfur donor + 2 S-Adenosyl-L-methionine + 2 e- + 2 H+ <=> Biotin + 2 L-Methionine + 2 5'-Deoxyadenosine (R01078, EC 2.8.1.6). Catalysed by biotin synthase: bioB (AvCA_05980).

[Further reactions]
8-Amino-7-(carboxyamino)nonanoate => Dethiobiotin. 8-Amino-7-(carboxyamino)nonanoate + ATP <=> Dethiobiotin + ADP + Orthophosphate (R12934, EC 6.3.3.3). Catalysed by dethiobiotin synthetase: bioD.
Biotin => Biotinyl-5'-AMP. ATP + Biotin <=> Diphosphate + Biotinyl-5'-AMP (R01074, EC 6.3.4.15). Catalysed by BirA family transcriptional regulator, biotin operon repressor / biotin---[acetyl-CoA-carboxylase] ligase: birA (AvCA_06050).
Biotinyl-5'-AMP => Holo-[carboxylase]. Biotinyl-5'-AMP + Apo-[carboxylase] <=> AMP + Holo-[carboxylase] (R05145, EC 6.3.4.15). Catalysed by BirA family transcriptional regulator, biotin operon repressor / biotin---[acetyl-CoA-carboxylase] ligase: birA.
Biotin sulfoxide => Biotin. Biotin sulfoxide + NADPH + H+ <=> Biotin + NADP+ + H2O (R10127, EC 1.-.-.-). Catalysed by biotin/methionine sulfoxide reductase: torG (AvCA_21940).

[Other genes on the map]
AvCA_44240: 8-amino-7-oxononanoate synthase-like protein [K00654; EC 2.3.1.50]

[Modules complete in this genome]
Biotin biosynthesis, pimeloyl-ACP/CoA => biotin (M00123)
Pimeloyl-ACP biosynthesis, BioC-BioH pathway, malonyl-ACP => pimeloyl-ACP (M00572)
